A KEGG organism pathway
Organism: Nestor notabilis (Kea) (Eukaryotes > Animals > Birds > Psittaciformes) (part 1 of 2)
Derived from the reference map by orthology, which does not show that the pathway is active here.

[Reaction sequence 1]
(1) Acetyl-[acyl-carrier protein] + Malonyl-[acyl-carrier protein] => Acetoacetyl-[acp]. Acetyl-[acyl-carrier protein] + Malonyl-[acyl-carrier protein] <=> Acetoacetyl-[acp] + CO2 + Acyl-carrier protein (R04355, EC 2.3.1.179, 2.3.1.85). Catalysed by fatty acid synthase, animal type: FASN (104401846); 3-oxoacyl-[acyl-carrier-protein] synthase II: OXSM (104413055).
(2) Acetoacetyl-[acp] => (3R)-3-Hydroxybutanoyl-[acyl-carrier protein]. (3R)-3-Hydroxybutanoyl-[acyl-carrier protein] + NADP+ <=> Acetoacetyl-[acp] + NADPH + H+ (R04533, EC 2.3.1.85, 1.1.1.-). Catalysed by fatty acid synthase, animal type: FASN; carbonyl reductase 4 / 3-oxoacyl-[acyl-carrier protein] reductase beta subunit: CBR4 (104403463).
(3) (3R)-3-Hydroxybutanoyl-[acyl-carrier protein] => But-2-enoyl-[acyl-carrier protein]. (3R)-3-Hydroxybutanoyl-[acyl-carrier protein] <=> But-2-enoyl-[acyl-carrier protein] + H2O (R04428, EC 2.3.1.85). Catalysed by fatty acid synthase, animal type: FASN.
(4) But-2-enoyl-[acyl-carrier protein] => Butyryl-[acp]. Butyryl-[acp] + NADP+ <=> But-2-enoyl-[acyl-carrier protein] + NADPH + H+ (R04430, EC 2.3.1.85, 1.3.1.-). Catalysed by fatty acid synthase, animal type: FASN; mitochondrial enoyl-[acyl-carrier protein] reductase / trans-2-enoyl-CoA reductase: MECR (104411267).
(5) Butyryl-[acp] + Malonyl-[acyl-carrier protein] => 3-Oxohexanoyl-[acp]. Butyryl-[acp] + Malonyl-[acyl-carrier protein] <=> 3-Oxohexanoyl-[acp] + CO2 + Acyl-carrier protein (R04952, EC 2.3.1.179, 2.3.1.85). Catalysed by fatty acid synthase, animal type: FASN; 3-oxoacyl-[acyl-carrier-protein] synthase II: OXSM.
(6) 3-Oxohexanoyl-[acp] => (3R)-3-Hydroxyhexanoyl-[acyl-carrier protein]. (3R)-3-Hydroxyhexanoyl-[acyl-carrier protein] + NADP+ <=> 3-Oxohexanoyl-[acp] + NADPH + H+ (R04953, EC 2.3.1.85, 1.1.1.-). Catalysed by fatty acid synthase, animal type: FASN; carbonyl reductase 4 / 3-oxoacyl-[acyl-carrier protein] reductase beta subunit: CBR4.
(7) (3R)-3-Hydroxyhexanoyl-[acyl-carrier protein] => trans-Hex-2-enoyl-[acp]. (3R)-3-Hydroxyhexanoyl-[acyl-carrier protein] <=> trans-Hex-2-enoyl-[acp] + H2O (R04954, EC 2.3.1.85). Catalysed by fatty acid synthase, animal type: FASN.
(8) trans-Hex-2-enoyl-[acp] => Hexanoyl-[acp]. Hexanoyl-[acp] + NADP+ <=> trans-Hex-2-enoyl-[acp] + NADPH + H+ (R04956, EC 2.3.1.85, 1.3.1.-). Catalysed by fatty acid synthase, animal type: FASN; mitochondrial enoyl-[acyl-carrier protein] reductase / trans-2-enoyl-CoA reductase: MECR.
(9) Hexanoyl-[acp] + Malonyl-[acyl-carrier protein] => 3-Oxooctanoyl-[acp]. Hexanoyl-[acp] + Malonyl-[acyl-carrier protein] <=> 3-Oxooctanoyl-[acp] + CO2 + Acyl-carrier protein (R04957, EC 2.3.1.179, 2.3.1.85). Catalysed by fatty acid synthase, animal type: FASN; 3-oxoacyl-[acyl-carrier-protein] synthase II: OXSM.
(10) 3-Oxooctanoyl-[acp] => (3R)-3-Hydroxyoctanoyl-[acyl-carrier protein]. (3R)-3-Hydroxyoctanoyl-[acyl-carrier protein] + NADP+ <=> 3-Oxooctanoyl-[acp] + NADPH + H+ (R04536, EC 2.3.1.85, 1.1.1.-). Catalysed by fatty acid synthase, animal type: FASN; carbonyl reductase 4 / 3-oxoacyl-[acyl-carrier protein] reductase beta subunit: CBR4.
(11) (3R)-3-Hydroxyoctanoyl-[acyl-carrier protein] => trans-Oct-2-enoyl-[acp]. (3R)-3-Hydroxyoctanoyl-[acyl-carrier protein] <=> trans-Oct-2-enoyl-[acp] + H2O (R04537, EC 2.3.1.85). Catalysed by fatty acid synthase, animal type: FASN.
(12) trans-Oct-2-enoyl-[acp] => Octanoyl-[acp]. Octanoyl-[acp] + NADP+ <=> trans-Oct-2-enoyl-[acp] + NADPH + H+ (R04959, EC 2.3.1.85, 1.3.1.-). Catalysed by fatty acid synthase, animal type: FASN; mitochondrial enoyl-[acyl-carrier protein] reductase / trans-2-enoyl-CoA reductase: MECR.
(13) Octanoyl-[acp] + Malonyl-[acyl-carrier protein] => 3-Oxodecanoyl-[acp]. Octanoyl-[acp] + Malonyl-[acyl-carrier protein] <=> 3-Oxodecanoyl-[acp] + CO2 + Acyl-carrier protein (R04960, EC 2.3.1.179, 2.3.1.85). Catalysed by fatty acid synthase, animal type: FASN; 3-oxoacyl-[acyl-carrier-protein] synthase II: OXSM.
(14) 3-Oxodecanoyl-[acp] => (3R)-3-Hydroxydecanoyl-[acyl-carrier protein]. (3R)-3-Hydroxydecanoyl-[acyl-carrier protein] + NADP+ <=> 3-Oxodecanoyl-[acp] + NADPH (R04534, EC 2.3.1.85, 1.1.1.-). Catalysed by fatty acid synthase, animal type: FASN; carbonyl reductase 4 / 3-oxoacyl-[acyl-carrier protein] reductase beta subunit: CBR4.
(15) (3R)-3-Hydroxydecanoyl-[acyl-carrier protein] => trans-Dec-2-enoyl-[acp]. (3R)-3-Hydroxydecanoyl-[acyl-carrier protein] <=> trans-Dec-2-enoyl-[acp] + H2O (R04535, EC 2.3.1.85). Catalysed by fatty acid synthase, animal type: FASN.
(16) trans-Dec-2-enoyl-[acp] => Decanoyl-[acp]. Decanoyl-[acp] + NADP+ <=> trans-Dec-2-enoyl-[acp] + NADPH + H+ (R04962, EC 2.3.1.85, 1.3.1.-). Catalysed by fatty acid synthase, animal type: FASN; mitochondrial enoyl-[acyl-carrier protein] reductase / trans-2-enoyl-CoA reductase: MECR.
(17) Decanoyl-[acp] + Malonyl-[acyl-carrier protein] => 3-Oxododecanoyl-[acp]. Decanoyl-[acp] + Malonyl-[acyl-carrier protein] <=> 3-Oxododecanoyl-[acp] + CO2 + Acyl-carrier protein (R04963, EC 2.3.1.179, 2.3.1.85). Catalysed by fatty acid synthase, animal type: FASN; 3-oxoacyl-[acyl-carrier-protein] synthase II: OXSM.
(18) 3-Oxododecanoyl-[acp] => (3R)-3-Hydroxydodecanoyl-[acyl-carrier protein]. (3R)-3-Hydroxydodecanoyl-[acyl-carrier protein] + NADP+ <=> 3-Oxododecanoyl-[acp] + NADPH + H+ (R04964, EC 2.3.1.85, 1.1.1.-). Catalysed by fatty acid synthase, animal type: FASN; carbonyl reductase 4 / 3-oxoacyl-[acyl-carrier protein] reductase beta subunit: CBR4.
(19) (3R)-3-Hydroxydodecanoyl-[acyl-carrier protein] => trans-Dodec-2-enoyl-[acp]. (3R)-3-Hydroxydodecanoyl-[acyl-carrier protein] <=> trans-Dodec-2-enoyl-[acp] + H2O (R04965, EC 2.3.1.85). Catalysed by fatty acid synthase, animal type: FASN.
(20) trans-Dodec-2-enoyl-[acp] => Dodecanoyl-[acyl-carrier protein]. Dodecanoyl-[acyl-carrier protein] + NADP+ <=> trans-Dodec-2-enoyl-[acp] + NADPH + H+ (R04725, EC 2.3.1.85, 1.3.1.-). Catalysed by fatty acid synthase, animal type: FASN; mitochondrial enoyl-[acyl-carrier protein] reductase / trans-2-enoyl-CoA reductase: MECR.
(21) Dodecanoyl-[acyl-carrier protein] + Malonyl-[acyl-carrier protein] => 3-Oxotetradecanoyl-[acp]. Dodecanoyl-[acyl-carrier protein] + Malonyl-[acyl-carrier protein] <=> 3-Oxotetradecanoyl-[acp] + CO2 + Acyl-carrier protein (R04726, EC 2.3.1.179, 2.3.1.85). Catalysed by fatty acid synthase, animal type: FASN; 3-oxoacyl-[acyl-carrier-protein] synthase II: OXSM.
(22) 3-Oxotetradecanoyl-[acp] => (3R)-3-Hydroxytetradecanoyl-[acyl-carrier protein]. (3R)-3-Hydroxytetradecanoyl-[acyl-carrier protein] + NADP+ <=> 3-Oxotetradecanoyl-[acp] + NADPH + H+ (R04566, EC 2.3.1.85, 1.1.1.-). Catalysed by fatty acid synthase, animal type: FASN; carbonyl reductase 4 / 3-oxoacyl-[acyl-carrier protein] reductase beta subunit: CBR4.
(23) (3R)-3-Hydroxytetradecanoyl-[acyl-carrier protein] => trans-Tetradec-2-enoyl-[acp]. (3R)-3-Hydroxytetradecanoyl-[acyl-carrier protein] <=> trans-Tetradec-2-enoyl-[acp] + H2O (R04568, EC 2.3.1.85). Catalysed by fatty acid synthase, animal type: FASN.
(24) trans-Tetradec-2-enoyl-[acp] => Tetradecanoyl-[acp]. Tetradecanoyl-[acp] + NADP+ <=> trans-Tetradec-2-enoyl-[acp] + NADPH + H+ (R04967, EC 2.3.1.85, 1.3.1.-). Catalysed by fatty acid synthase, animal type: FASN; mitochondrial enoyl-[acyl-carrier protein] reductase / trans-2-enoyl-CoA reductase: MECR.
(25) Tetradecanoyl-[acp] + Malonyl-[acyl-carrier protein] => 3-Oxohexadecanoyl-[acp]. Tetradecanoyl-[acp] + Malonyl-[acyl-carrier protein] <=> 3-Oxohexadecanoyl-[acp] + CO2 + Acyl-carrier protein (R04968, EC 2.3.1.179, 2.3.1.85). Catalysed by fatty acid synthase, animal type: FASN; 3-oxoacyl-[acyl-carrier-protein] synthase II: OXSM.
(26) 3-Oxohexadecanoyl-[acp] => (3R)-3-Hydroxypalmitoyl-[acyl-carrier protein]. (3R)-3-Hydroxypalmitoyl-[acyl-carrier protein] + NADP+ <=> 3-Oxohexadecanoyl-[acp] + NADPH + H+ (R04543, EC 2.3.1.85, 1.1.1.-). Catalysed by fatty acid synthase, animal type: FASN; carbonyl reductase 4 / 3-oxoacyl-[acyl-carrier protein] reductase beta subunit: CBR4.
(27) (3R)-3-Hydroxypalmitoyl-[acyl-carrier protein] => trans-Hexadec-2-enoyl-[acp]. (3R)-3-Hydroxypalmitoyl-[acyl-carrier protein] <=> trans-Hexadec-2-enoyl-[acp] + H2O (R04544, EC 2.3.1.85). Catalysed by fatty acid synthase, animal type: FASN.
(28) trans-Hexadec-2-enoyl-[acp] => Hexadecanoyl-[acp]. Hexadecanoyl-[acp] + NADP+ <=> trans-Hexadec-2-enoyl-[acp] + NADPH + H+ (R04970, EC 2.3.1.85, 1.3.1.-). Catalysed by fatty acid synthase, animal type: FASN; mitochondrial enoyl-[acyl-carrier protein] reductase / trans-2-enoyl-CoA reductase: MECR.

[Reaction sequence 2]
(1) Palmitoyl-CoA => trans-Hexadec-2-enoyl-CoA. Palmitoyl-CoA + FAD <=> trans-Hexadec-2-enoyl-CoA + FADH2 (R01279, EC 1.3.3.6, 1.3.8.7, 1.3.8.8). Catalysed by acyl-CoA oxidase: ACOX1 (104403446), ACOX3 (104403666); acyl-CoA dehydrogenase: ACADM (104407010); long-chain-acyl-CoA dehydrogenase: ACADL (104410736).
(2) trans-Hexadec-2-enoyl-CoA <=> (S)-3-Hydroxyhexadecanoyl-CoA. (S)-3-Hydroxyhexadecanoyl-CoA <=> trans-Hexadec-2-enoyl-CoA + H2O (R04738, EC 4.2.1.17). Catalysed by enoyl-CoA hydratase: ECHS1 (104413222); enoyl-CoA hydratase / 3-hydroxyacyl-CoA dehydrogenase / 3,2-trans-enoyl-CoA isomerase: EHHADH (104409816); enoyl-CoA hydratase / long-chain 3-hydroxyacyl-CoA dehydrogenase: HADHA (104406262).
(3) (S)-3-Hydroxyhexadecanoyl-CoA <=> 3-Oxopalmitoyl-CoA. (S)-3-Hydroxyhexadecanoyl-CoA + NAD+ <=> 3-Oxopalmitoyl-CoA + NADH + H+ (R04737, EC 1.1.1.211, 1.1.1.35). Catalysed by 3-hydroxyacyl-CoA dehydrogenase: HADH (104399571); enoyl-CoA hydratase / 3-hydroxyacyl-CoA dehydrogenase / 3,2-trans-enoyl-CoA isomerase: EHHADH; enoyl-CoA hydratase / long-chain 3-hydroxyacyl-CoA dehydrogenase: HADHA.
(4) 3-Oxopalmitoyl-CoA <=> Tetradecanoyl-CoA + Acetyl-CoA. Tetradecanoyl-CoA + Acetyl-CoA <=> CoA + 3-Oxopalmitoyl-CoA (R03991, EC 2.3.1.16). Catalysed by acetyl-CoA acyltransferase 2: ACAA2 (104413091); acetyl-CoA acyltransferase: HADHB (104406141); acetyl-CoA acyltransferase 1: ACAA1 (104408324).
(5) Tetradecanoyl-CoA => trans-Tetradec-2-enoyl-CoA. Tetradecanoyl-CoA + FAD <=> trans-Tetradec-2-enoyl-CoA + FADH2 (R03990, EC 1.3.3.6, 1.3.8.7, 1.3.8.8). Catalysed by acyl-CoA oxidase: ACOX1, ACOX3; acyl-CoA dehydrogenase: ACADM; long-chain-acyl-CoA dehydrogenase: ACADL.
(6) trans-Tetradec-2-enoyl-CoA <=> (S)-3-Hydroxytetradecanoyl-CoA. (S)-3-Hydroxytetradecanoyl-CoA <=> trans-Tetradec-2-enoyl-CoA + H2O (R04740, EC 4.2.1.17). Catalysed by enoyl-CoA hydratase: ECHS1; enoyl-CoA hydratase / 3-hydroxyacyl-CoA dehydrogenase / 3,2-trans-enoyl-CoA isomerase: EHHADH; enoyl-CoA hydratase / long-chain 3-hydroxyacyl-CoA dehydrogenase: HADHA.
(7) (S)-3-Hydroxytetradecanoyl-CoA <=> 3-Oxotetradecanoyl-CoA. (S)-3-Hydroxytetradecanoyl-CoA + NAD+ <=> 3-Oxotetradecanoyl-CoA + NADH (R04739, EC 1.1.1.211, 1.1.1.35). Catalysed by 3-hydroxyacyl-CoA dehydrogenase: HADH; enoyl-CoA hydratase / 3-hydroxyacyl-CoA dehydrogenase / 3,2-trans-enoyl-CoA isomerase: EHHADH; enoyl-CoA hydratase / long-chain 3-hydroxyacyl-CoA dehydrogenase: HADHA.
(8) 3-Oxotetradecanoyl-CoA <=> Lauroyl-CoA + Acetyl-CoA. Lauroyl-CoA + Acetyl-CoA <=> CoA + 3-Oxotetradecanoyl-CoA (R03858, EC 2.3.1.16). Catalysed by acetyl-CoA acyltransferase 2: ACAA2; acetyl-CoA acyltransferase: HADHB; acetyl-CoA acyltransferase 1: ACAA1.
(9) Lauroyl-CoA => 2-trans-Dodecenoyl-CoA. Lauroyl-CoA + FAD <=> 2-trans-Dodecenoyl-CoA + FADH2 (R03857, EC 1.3.3.6, 1.3.8.7, 1.3.8.8). Catalysed by acyl-CoA oxidase: ACOX1, ACOX3; acyl-CoA dehydrogenase: ACADM; long-chain-acyl-CoA dehydrogenase: ACADL.
(10) 2-trans-Dodecenoyl-CoA <=> (S)-3-Hydroxydodecanoyl-CoA. (S)-3-Hydroxydodecanoyl-CoA <=> 2-trans-Dodecenoyl-CoA + H2O (R04170, EC 4.2.1.17). Catalysed by enoyl-CoA hydratase: ECHS1; enoyl-CoA hydratase / 3-hydroxyacyl-CoA dehydrogenase / 3,2-trans-enoyl-CoA isomerase: EHHADH; enoyl-CoA hydratase / long-chain 3-hydroxyacyl-CoA dehydrogenase: HADHA.
(11) (S)-3-Hydroxydodecanoyl-CoA <=> 3-Oxododecanoyl-CoA. (S)-3-Hydroxydodecanoyl-CoA + NAD+ <=> 3-Oxododecanoyl-CoA + NADH + H+ (R04741, EC 1.1.1.211, 1.1.1.35). Catalysed by 3-hydroxyacyl-CoA dehydrogenase: HADH; enoyl-CoA hydratase / 3-hydroxyacyl-CoA dehydrogenase / 3,2-trans-enoyl-CoA isomerase: EHHADH; enoyl-CoA hydratase / long-chain 3-hydroxyacyl-CoA dehydrogenase: HADHA.
(12) 3-Oxododecanoyl-CoA <=> Decanoyl-CoA + Acetyl-CoA. Decanoyl-CoA + Acetyl-CoA <=> CoA + 3-Oxododecanoyl-CoA (R04742, EC 2.3.1.16). Catalysed by acetyl-CoA acyltransferase 2: ACAA2; acetyl-CoA acyltransferase: HADHB; acetyl-CoA acyltransferase 1: ACAA1.
(13) Decanoyl-CoA => trans-Dec-2-enoyl-CoA. Decanoyl-CoA + FAD <=> trans-Dec-2-enoyl-CoA + FADH2 (R04754, EC 1.3.3.6, 1.3.8.7, 1.3.8.8). Catalysed by acyl-CoA oxidase: ACOX1, ACOX3; acyl-CoA dehydrogenase: ACADM; long-chain-acyl-CoA dehydrogenase: ACADL.
(14) trans-Dec-2-enoyl-CoA <=> (S)-Hydroxydecanoyl-CoA. (S)-Hydroxydecanoyl-CoA <=> trans-Dec-2-enoyl-CoA + H2O (R04744, EC 4.2.1.17). Catalysed by enoyl-CoA hydratase: ECHS1; enoyl-CoA hydratase / 3-hydroxyacyl-CoA dehydrogenase / 3,2-trans-enoyl-CoA isomerase: EHHADH; enoyl-CoA hydratase / long-chain 3-hydroxyacyl-CoA dehydrogenase: HADHA.
(15) (S)-Hydroxydecanoyl-CoA <=> 3-Oxodecanoyl-CoA. (S)-Hydroxydecanoyl-CoA + NAD+ <=> 3-Oxodecanoyl-CoA + NADH + H+ (R04743, EC 1.1.1.211, 1.1.1.35). Catalysed by 3-hydroxyacyl-CoA dehydrogenase: HADH; enoyl-CoA hydratase / 3-hydroxyacyl-CoA dehydrogenase / 3,2-trans-enoyl-CoA isomerase: EHHADH; enoyl-CoA hydratase / long-chain 3-hydroxyacyl-CoA dehydrogenase: HADHA.
(16) 3-Oxodecanoyl-CoA <=> Octanoyl-CoA + Acetyl-CoA. Octanoyl-CoA + Acetyl-CoA <=> CoA + 3-Oxodecanoyl-CoA (R03778, EC 2.3.1.16). Catalysed by acetyl-CoA acyltransferase 2: ACAA2; acetyl-CoA acyltransferase: HADHB; acetyl-CoA acyltransferase 1: ACAA1.
(17) Octanoyl-CoA => trans-Oct-2-enoyl-CoA. Octanoyl-CoA + FAD <=> trans-Oct-2-enoyl-CoA + FADH2 (R03777, EC 1.3.3.6, 1.3.8.7, 1.3.8.8). Catalysed by acyl-CoA oxidase: ACOX1, ACOX3; acyl-CoA dehydrogenase: ACADM; long-chain-acyl-CoA dehydrogenase: ACADL.
(18) trans-Oct-2-enoyl-CoA <=> (S)-3-Hydroxyoctanoyl-CoA. (S)-3-Hydroxyoctanoyl-CoA <=> trans-Oct-2-enoyl-CoA + H2O (R04746, EC 4.2.1.17). Catalysed by enoyl-CoA hydratase: ECHS1; enoyl-CoA hydratase / 3-hydroxyacyl-CoA dehydrogenase / 3,2-trans-enoyl-CoA isomerase: EHHADH; enoyl-CoA hydratase / long-chain 3-hydroxyacyl-CoA dehydrogenase: HADHA.
(19) (S)-3-Hydroxyoctanoyl-CoA <=> 3-Oxooctanoyl-CoA. (S)-3-Hydroxyoctanoyl-CoA + NAD+ <=> 3-Oxooctanoyl-CoA + NADH + H+ (R04745, EC 1.1.1.211, 1.1.1.35). Catalysed by 3-hydroxyacyl-CoA dehydrogenase: HADH; enoyl-CoA hydratase / 3-hydroxyacyl-CoA dehydrogenase / 3,2-trans-enoyl-CoA isomerase: EHHADH; enoyl-CoA hydratase / long-chain 3-hydroxyacyl-CoA dehydrogenase: HADHA.
(20) 3-Oxooctanoyl-CoA <=> Hexanoyl-CoA + Acetyl-CoA. Hexanoyl-CoA + Acetyl-CoA <=> CoA + 3-Oxooctanoyl-CoA (R04747, EC 2.3.1.16). Catalysed by acetyl-CoA acyltransferase 2: ACAA2; acetyl-CoA acyltransferase: HADHB; acetyl-CoA acyltransferase 1: ACAA1.
(21) Hexanoyl-CoA => trans-Hex-2-enoyl-CoA. Hexanoyl-CoA + FAD <=> trans-Hex-2-enoyl-CoA + FADH2 (R04751, EC 1.3.3.6, 1.3.8.1, 1.3.8.7, 1.3.8.8). Catalysed by acyl-CoA oxidase: ACOX1, ACOX3; butyryl-CoA dehydrogenase: ACADS (104406892); acyl-CoA dehydrogenase: ACADM; long-chain-acyl-CoA dehydrogenase: ACADL.
(22) trans-Hex-2-enoyl-CoA <=> (S)-Hydroxyhexanoyl-CoA. (S)-Hydroxyhexanoyl-CoA <=> trans-Hex-2-enoyl-CoA + H2O (R04749, EC 4.2.1.17). Catalysed by enoyl-CoA hydratase: ECHS1; enoyl-CoA hydratase / 3-hydroxyacyl-CoA dehydrogenase / 3,2-trans-enoyl-CoA isomerase: EHHADH; enoyl-CoA hydratase / long-chain 3-hydroxyacyl-CoA dehydrogenase: HADHA.
(23) (S)-Hydroxyhexanoyl-CoA <=> 3-Oxohexanoyl-CoA. (S)-Hydroxyhexanoyl-CoA + NAD+ <=> 3-Oxohexanoyl-CoA + NADH + H+ (R04748, EC 1.1.1.211, 1.1.1.35). Catalysed by 3-hydroxyacyl-CoA dehydrogenase: HADH; enoyl-CoA hydratase / 3-hydroxyacyl-CoA dehydrogenase / 3,2-trans-enoyl-CoA isomerase: EHHADH; enoyl-CoA hydratase / long-chain 3-hydroxyacyl-CoA dehydrogenase: HADHA.
(24) 3-Oxohexanoyl-CoA <=> Butanoyl-CoA + Acetyl-CoA. Acetyl-CoA + Butanoyl-CoA <=> CoA + 3-Oxohexanoyl-CoA (R01177, EC 2.3.1.16, 2.3.1.9). Catalysed by acetyl-CoA C-acetyltransferase: ACAT2 (104399748), ACAT1 (104405501); acetyl-CoA acyltransferase 2: ACAA2; acetyl-CoA acyltransferase: HADHB; acetyl-CoA acyltransferase 1: ACAA1.

The pathway described above: Fatty acid metabolism - Nestor notabilis (Kea)
KEGG pathway nnt01212
Class: Pathway map
